AGORA2 Escherichia coli 95 0941: Phenylalanine metabolism
Organism: Escherichia coli 95 0941
34 reactions and 40 genes.

1. 3-hydroxycinnamate hydroxylase (3HCINNMH), EC 1.14.13.-
   3-hydroxycinnamic acid + H+ + NADH + O2 => 2,3-dihydroxicinnamic acid + H2O + NAD+  (cytosol)
   Genes: EC950941_RS0108145

2. 2,3-dihydroxycinnamate 1,2-dioxygenase (DHCINDO), EC 1.13.11.16
   2,3-dihydroxicinnamic acid + O2 => H+ + 2-hydroxy-6-ketononatrienedioate  (cytosol)
   Genes: EC950941_RS0108150

3. 2-hydroxy-6-ketononotrienedioate hydrolase (HKNTDH), EC 3.7.1.14
   H2O + 2-hydroxy-6-ketononatrienedioate => Fumarate + H+ + 2-Oxopent-4-enoate  (cytosol)
   Genes: EC950941_RS0108155

4. 2-oxopent-4-enoate hydratase (OP4ENH), EC 4.2.1.80
   H2O + 2-Oxopent-4-enoate => 4-Hydroxy-2-oxopentanoate  (cytosol)
   Genes: EC950941_RS0108160 or WP_000160724.1

5. 4-hydroxy-2-oxopentanoate aldolase (HOPNTAL), EC 4.1.3.39
   4-Hydroxy-2-oxopentanoate => Acetaldehyde + Pyruvate  (cytosol)
   Genes: (EC950941_RS0108170 or WP_001013499.1) or (WP_001013499.1 or EC950941_RS0108170)

6. 3-(3-hydroxy-phenyl)propionate hydroxylase (3HPPPNH), EC 1.14.13.-
   3-(3-hydroxy-phenyl)propionate + H+ + NADH + O2 => 3-(2,3-Dihydroxyphenyl)propanoate + H2O + NAD+  (cytosol)
   Genes: EC950941_RS0108145

7. 2,3-dihydroxypheylpropionate 1,2-dioxygenase (HPPPNDO), EC 1.13.11.16
   3-(2,3-Dihydroxyphenyl)propanoate + O2 => H+ + 2-Hydroxy-6-oxonona-2,4-diene-1,9-dioate  (cytosol)
   Genes: EC950941_RS0108150

8. 2-hydroxy-6-ketonona-2,4-dienedioic acid hydrolase (HKNDDH), EC 3.7.1.-
   H2O + 2-Hydroxy-6-oxonona-2,4-diene-1,9-dioate => H+ + 2-Oxopent-4-enoate + Succinate  (cytosol)
   Genes: EC950941_RS0108155

9. Cinnamate dioxygenase (CINNDO), EC 1.14.12.19, 1.14.12.-
   trans-Cinnamate + H+ + NADH + O2 => cis-3-(3-carboxyethenyl)-3,5-cyclohexadiene-1,2-diol + NAD+  (cytosol)
   Genes: EC950941_RS0119085 or EC950941_RS0119090

10. 2,3-dihydroxycinnamate dehydrogenase (DHCIND), EC 1.3.1.87
   cis-3-(3-carboxyethenyl)-3,5-cyclohexadiene-1,2-diol + NAD+ => 2,3-dihydroxicinnamic acid + H+ + NADH  (cytosol)
   Genes: EC950941_RS0119100

11. 3-deoxy-D-arabino-heptulosonate 7-phosphate synthetase (DDPA), EC 4.1.2.15
   D-Erythrose 4-phosphate + H2O + Phosphoenolpyruvate => 2-Dehydro-3-deoxy-D-arabino-heptonate 7-phosphate + phosphate  (cytosol)
   Genes: unknown genes and (EC950941_RS0110070 or EC950941_RS0114980 or EC950941_RS0119410)

12. 3-dehydroquinate synthase (DHQS), EC 4.2.3.4
   2-Dehydro-3-deoxy-D-arabino-heptonate 7-phosphate => 3-Dehydroquinate + phosphate  (cytosol)
   Genes: EC950941_RS0100715 or WP_000439846.1

13. 3-dehydroquinate dehydratase, irreversible (DHQTi), EC 4.2.1.10
   3-Dehydroquinate => 3-Dehydroshikimate + H2O  (cytosol)
   Genes: EC950941_RS0114925

14. shikimate dehydrogenase (SHK3Dr), EC 1.1.1.25
   3-Dehydroshikimate + H+ + NADPH <=> NADP+ + Shikimate  (cytosol)
   Genes: EC950941_RS0100245 or EC950941_RS0114920 or WP_000451211.1 or WP_000383460.1

15. shikimate:NAD+ 3-oxidoreductase (SHK3OR)
   NAD+ + Shikimate <=> 3-Dehydroshikimate + H+ + NADH  (cytosol)
   Genes: WP_000383460.1

16. shikimate kinase (SHKK), EC 2.7.1.71
   ATP + Shikimate => ADP + H+ + Shikimate 5-phosphate  (cytosol)
   Genes: 869674.3.113_1.peg

17. 3-phosphoshikimate 1-carboxyvinyltransferase (PSCVT), EC 2.5.1.19
   Phosphoenolpyruvate + Shikimate 5-phosphate <=> 5-O-(1-Carboxyvinyl)-3-phosphoshikimate + phosphate  (cytosol)
   Genes: 869674.3.2170_6.peg

18. chorismate synthase (CHORS), EC 4.2.3.5
   5-O-(1-Carboxyvinyl)-3-phosphoshikimate => chorismate + phosphate  (cytosol)
   Genes: 869674.3.3610_9.peg

19. chorismate mutase (CHORM), EC 5.4.99.5
   chorismate => Prephenate  (cytosol)
   Genes: 869674.3.3859_10_13.peg or 869674.3.3860_10_23.peg

20. L-arogenate aminotransferase (LAGAT)
   L-Arogenate + 2-Oxoglutarate <=> L-glutamate + Prephenate  (cytosol)
   Genes: EC950941_RS0121930 or WP_001297164.1

21. Phenylalanine Transaminase (PHETA1), EC 2.6.1.1, 2.6.1.42, 2.6.1.5, 2.6.1.57, 2.6.1.58, 2.6.1.9
   2-Oxoglutarate + L-phenylalanine <=> L-glutamate + keto-phenylpyruvate  (cytosol)
   Genes: 869674.3.1110_21.peg or 869674.3.2190_21.peg or 869674.3.2665_21.peg or 869674.3.2666_21.peg or 869674.3.3309_20.peg or 869674.3.833_16.peg

22. Phenylpyruvate:Oxygen Oxidoreductase (Hydroxylating, Decarboxylating) (PPOR), EC 1.13.11.27
   O2 + keto-phenylpyruvate => 2-Hydroxyphenylacetate + CO2  (cytosol)
   Genes: EC950941_RS0105140 or EC950941_RS0105140

23. L-arogenate:2-oxoglutarate aminotransferase (LARGNAT), EC 2.6.1.57
   L-Arogenate + Oxaloacetate <=> L-aspartate + Prephenate  (cytosol)
   Genes: 869674.3.1110_21.peg or 869674.3.2190_21.peg or 869674.3.2665_21.peg or 869674.3.2666_21.peg or 869674.3.3309_20.peg or 869674.3.833_16.peg

24. prephenate dehydratase (PPNDH), EC 4.2.1.51
   H+ + Prephenate => CO2 + H2O + keto-phenylpyruvate  (cytosol)
   Genes: 869674.3.3859_10_13.peg

25. L-quinate:NADP+ 3-oxidoreductase (QUI3OR)
   NADP+ + Quinate <=> 3-Dehydroquinate + H+ + NADPH  (cytosol)
   Genes: WP_000383460.1

26. Quinate:NAD+ 5-oxidoreductase (QUI5OR)
   NAD+ + Quinate <=> 3-Dehydroquinate + H+ + NADH  (cytosol)
   Genes: WP_000383460.1

27. Melilotate 3-monooxygenase (MELTOX), EC 1.14.13.4
   H+ + Melilotate + NADH + O2 => 3-(2,3-Dihydroxyphenyl)propanoate + H2O + NAD+  (cytosol)
   Genes: EC950941_RS0108145

28. L-Phenylalanine Carboxy-Lyase (PHYCBOXL), EC 4.1.1.28, 4.1.1.53
   H+ + L-phenylalanine => CO2 + 2-phenylethanamine  (cytosol)
   Genes: WP_001005579.1 or EC950941_RS0103815

29. Phenylpropanoate Dioxygenase (PPPNDO), EC 1.14.12.19
   H+ + NADH + O2 + Phenylpropanoate => cis-3-(3-carboxyethyl)-3,5-cyclohexadiene-1,2-diol + NAD+  (cytosol)
   Genes: EC950941_RS0119085 or EC950941_RS0119090 or (EC950941_RS0119095 and EC950941_RS0119105)

30. 2,3-dihydroxyphenylpropionate dehydrogenase (DHPPD), EC 1.3.1.87
   cis-3-(3-carboxyethyl)-3,5-cyclohexadiene-1,2-diol + NAD+ => 3-(2,3-Dihydroxyphenyl)propanoate + H+ + NADH  (cytosol)
   Genes: EC950941_RS0119100

31. Phenylacetaldehyde:NAD+ Oxidoreductase Phenylalanine Metabolism Styrene Degradation (r0545), EC 1.2.1.5
   H2O + NAD+ + phenylacetaldehyde => 2 H+ + NADH + phenylacetate  (cytosol)
   Genes: EC950941_RS0113215

32. Phenylacetate Coenzyme A Ligase (PACCOAL), EC 6.2.1.30
   ATP + CoA + phenylacetate => AMP + phenylacetyl-CoA(4-) + Diphosphate  (cytosol)
   Genes: EC950941_RS0113280

33. predicted multicomponent oxygenase/reductase subunit for phenylacetic acid degradation (PHACOAO), EC 1.14.13.149
   H2O + O2 + phenylacetyl-CoA(4-) => cis-dihydrodiol derivative of phenylacetyl-CoA  (cytosol)

34. Beta-ketoadipyl-CoA thiolase (KACOAT2), EC 2.3.1.16
   CoA + cis-dihydrodiol derivative of phenylacetyl-CoA + H2O => Acetyl-CoA + 3-hydroxyadipyl-CoA  (cytosol)